One subsystem of bin_19 (msysbio/microbetag), a genome-scale metabolic model of an organism or community that the file does not name: 3 reactions and 4 genes.
The model file names no subsystems; reactions are grouped by the subsystem or pathway that their identifiers have in BiGG, VMH, KEGG or MetaCyc, so a group may be only a fragment of its pathway.

1. Deoxycytidine kinase, EC 2.7.1.145, 2.7.1.213, 2.7.1.74
   ATP + Deoxycytidine -> ADP + DCMP + H+  (cytosol)
   Genes: c_000000000008_127675_128292__
   Rhea 46040, 46041; KEGG R01666; MetaNetX MNXR95433

2. Phosphoribosylformylglycinamidine synthase, EC 6.3.5.3
   ATP + N2-Formyl-N1-(5-phospho-D-ribosyl)glycinamide + L-Glutamine + H2O -> ADP + 2-(Formamido)-N1-(5-phospho-D-ribosyl)acetamidine + L-Glutamate + 2 H+ + Phosphate  (cytosol)
   Genes: c_000000000003_306363_308729__ or (c_000000000003_306363_308729__ and c_000000000003_308754_309605__)
   Rhea 17129, 17130; MetaNetX MNXR138721

3. Phosphoribosylaminoimidazole synthetase, EC 6.3.3.1
   ATP + 2-(Formamido)-N1-(5-phospho-D-ribosyl)acetamidine -> ADP + 5-amino-1-(5-phospho-D-ribosyl)imidazole + H+ + Phosphate  (cytosol)
   Genes: c_000000000008_606319_607347__
   Rhea 23032, 23033; MetaNetX MNXR138720

Genes: c_000000000008_127675_128292__, c_000000000008_606319_607347__, c_000000000003_306363_308729__, c_000000000003_308754_309605__

Subsystem: Nucleotides and nucleic acids